AGORA2 Staphylococcus aureus M0427: Inositol phosphate metabolism
Organism: Staphylococcus aureus M0427
3 reactions and 1 gene.

reaction | equation | compartment | EC | gene rule | PMID
Myo-Inositol 1-Phosphatase | Water + 1D-myo-inositol 1-phosphate(2-) -> myo-inositol + hydrogenphosphate | cytosol | 3.1.3.25 | U11_RS09000 | -
Myo-Inositol 3-Phosphatase | Water + 1D-myo-inositol 3-phosphate(2-) -> myo-inositol + hydrogenphosphate | cytosol | 3.1.3.25 | U11_RS09000 | -
Myo-Inositol 4-Phosphatase | Water + 1D-myo-inositol 4-phosphate(2-) -> myo-inositol + hydrogenphosphate | cytosol | 3.1.3.25 | U11_RS09000 | -